A KEGG organism pathway
Organism: Sphingobium sp. RAC03 (Prokaryotes > Bacteria > Alphaproteobacteria > Sphingobium)
Derived from the reference map by orthology, which does not show that the pathway is active here.

Interactions and regulation (reference wiring, genes placed by orthology):
* Key: -> activation, -| inhibition, => induced expression, =| repressed expression, --- binding, -+- dissociation, ..> indirect effect, -/- lost interaction, ... state change.
* BSY17_2890 [prtC] -| LL-37
* BSY17_3796 [acrA]/BSY17_2239 [acrA]/BSY17_2952 [acrA] --- BSY17_3797 [acrB]/BSY17_2240 [acrB]/BSY17_2953 [acrB]
* the complex of BSY17_3796 [acrA]/BSY17_2239 [acrA]/BSY17_2952 [acrA] + BSY17_3797 [acrB]/BSY17_2240 [acrB]/BSY17_2953 [acrB] --- BSY17_2042 [tolC]

Genes:
* BSY17_2890: hemolysin-type calcium-binding repeat family protein [K01406; EC 3.4.24.40]
* BSY17_1877: N-acetylmuramoyl-L-alanine amidase family protein [K01448; EC 3.5.1.28]
* BSY17_650: peptidase Do family protein [K04771; EC 3.4.21.107]
* BSY17_761: cyclophilin type peptidyl-prolyl cis-trans isomerase/CLD family protein [K03767; EC 5.2.1.8]
* BSY17_1217: cyclophilin type peptidyl-prolyl cis-trans isomerase/CLD family protein [K03767; EC 5.2.1.8]
* BSY17_3796: efflux transporter, RND family, MFP subunit [K03585]
* BSY17_2239: efflux transporter, RND family, MFP subunit [K03585]
* BSY17_2952: efflux transporter, RND family, MFP subunit [K03585]
* BSY17_3797: RND transporter, hydrophobe/amphiphile efflux-1 family protein [K18138]
* BSY17_2240: acrB/AcrD/AcrF family protein [K18138]
* BSY17_2953: RND transporter, hydrophobe/amphiphile efflux-1 family protein [K18138]
* BSY17_2042: type I secretion outer membrane, TolC family protein [K12340]

Name of this pathway: Cationic antimicrobial peptide (CAMP) resistance - Sphingobium sp. RAC03
KEGG pathway sphr01503
Class: Human Diseases > Drug resistance: antimicrobial
